Polyketide sugar unit biosynthesis - Chryseobacterium sp. IHB B 17019
KEGG pathway cih00523
Organism: Chryseobacterium sp. IHB B 17019 (Prokaryotes > Bacteria > Bacteroidota > Chryseobacterium)
Projected from a reference pathway through KEGG orthologs, so not all of it need apply to this organism.
Class: Metabolism > Metabolism of terpenoids and polyketides

[dTDP-L-Rha biosynthesis, Glc-1P => dTDP-L-Rha (module M00793, complete in this genome)]
1) D-Glucose 1-phosphate => dTDP-glucose. dTTP + D-Glucose 1-phosphate <=> Diphosphate + dTDP-glucose (R02328, EC 2.7.7.24). Catalysed by glucose-1-phosphate thymidylyltransferase: ATE47_14515, ATE47_15475.
2) dTDP-glucose => dTDP-4-oxo-6-deoxy-D-glucose. dTDP-glucose <=> dTDP-4-oxo-6-deoxy-D-glucose + H2O (R06513, EC 4.2.1.46). Catalysed by dTDP-glucose 4,6-dehydratase: ATE47_15465.
3) dTDP-4-oxo-6-deoxy-D-glucose <=> dTDP-4-dehydro-beta-L-rhamnose (R06514, EC 5.1.3.13). Catalysed by dTDP-4-dehydrorhamnose 3,5-epimerase: ATE47_11240.
4) dTDP-4-dehydro-beta-L-rhamnose => dTDP-L-rhamnose. dTDP-L-rhamnose + NADP+ <=> dTDP-4-dehydro-beta-L-rhamnose + NADPH + H+ (R02777, EC 1.1.1.133). Catalysed by dTDP-4-dehydrorhamnose reductase: ATE47_18690.

[Compounds on the reference map, across all species]
D-Glucose 1-phosphate; dTDP-4-dehydro-beta-L-rhamnose; dTDP-glucose; dTDP-6-deoxy-beta-L-talose; dTDP-L-rhamnose; dTDP-4-amino-4,6-dideoxy-D-glucose; dTDP-D-glucuronate; dTDP-3,4-dioxo-2,6-dideoxy-D-glucose; dTDP-D-fucose; dTDP-4-dimethylamino-4,6-dideoxy-5-C-methyl-D-allose; dTDP-4-oxo-5-C-methyl-L-rhamnose; dTDP-4-amino-4,6-dideoxy-5-C-methyl-D-allose; dTDP-4-oxo-6-deoxy-D-glucose; dTDP-3-oxo-6-deoxy-D-glucose; dTDP-3-oxo-4,6-dideoxy-D-glucose; dTDP-3-amino-3,4,6-trideoxy-D-glucose; dTDP-D-desosamine; dTDP-6-deoxy-D-allose; dTDP-3-methyl-4-oxo-2,6-dideoxy-L-allose; dTDP-L-mycarose; Maltol; dTDP-L-megosamine; dTDP-L-olivose; dTDP-L-oleandrose; dTDP-4-oxo-2,6-dideoxy-D-glucose; dTDP-3-amino-3,6-dideoxy-D-glucose; dTDP-4-oxo-6-deoxy-D-allose; dTDP-4-oxo-2,6-dideoxy-L-mannose; dTDP-4-oxo-2,6-dideoxy-D-allose; dTDP-D-mycaminose; dTDP-3-amino-2,3,6-trideoxy-4-keto-D-glucose; dTDP-5-dimethyl-L-lyxose; dTDP-3-oxo-2,6-dideoxy-D-glucose; dTDP-2,6-dideoxy-D-kanosamine; dTDP-D-angolosamine; dTDP-4-oxo-2,3,6-trideoxy-D-glucose; dTDP-4-amino-2,3,4,6-tetradeoxy-D-glucose; dTDP-D-forosamine; dTDP-3-methyl-4-oxo-2,6-dideoxy-D-glucose; dTDP-3-amino-3,6-dideoxy-alpha-D-galactopyranose; dTDP-3-dimethylamino-3,6-dideoxy-alpha-D-galactopyranose; dTDP-3-dehydro-6-deoxy-alpha-D-galactopyranose; dTDP-3-acetamido-3,6-dideoxy-alpha-D-galactopyranose; dTDP-alpha-D-fucofuranose; dTDP-3-O-methyl-4-oxo-2,6-dideoxy-L-mannose; dTDP-3-N,N-dimethylamino-2,3,6-trideoxy-4-keto-D-glucose; dTDP-3-N,N-dimethylamino-4-oxo-2,3,6-trideoxy-L-allose; dTDP-4-hydroxyamino-4,6-dideoxy-alpha-D-glucose; dTDP-4-deoxy-4-thio-alpha-D-digitoxose; dTDP-3-O-methyl-beta-L-rhamnose; dTDP-4-oxo-alpha-D-xylose; dTDP-4-oxo-2-deoxy-alpha-D-pentos-2-ene; dTDP-4-oxo-2-deoxy-beta-L-xylose; dTDP-4-amino-2,4-dideoxy-beta-L-xylose; dTDP-4-methylamino-2,4-dideoxy-beta-L-xylose; dTDP-4-ethylamino-3-O-methyl-2,4-dideoxy-L-threo-pentopyranose; dTDP-3-methyl-4-oxo-alpha-D-ribopyranose; dTDP-madurosamine

[Modules complete in this genome]
dTDP-L-Rha biosynthesis, Glc-1P => dTDP-L-Rha (M00793)

[Related pathways]
Novobiocin biosynthesis; Amino sugar and nucleotide sugar metabolism; Streptomycin biosynthesis
